CA2 (SystemsBioinformatics/pub-data): Glycine and Serine Metabolism
Organism: Lactiplantibacillus plantarum WCFS1
10 reactions and 11 genes.
The model file names no subsystems; reactions are grouped by the subsystem or pathway that their identifiers have in BiGG, VMH, KEGG or MetaCyc, so a group may be only a fragment of its pathway.

- NADP+ + D-Serine <=> H+ + NADPH + 2-Aminomalonate semialdehyde in the cytosol. D-serine dehydrogenase, encoded by lp_3026 or lp_3096. RHEA: 30107;30108;30109;30110
MetaNetX (MNX) Equation: MNXR68763
- NADP+ + L-Serine <=> H+ + NADPH + 2-Aminomalonate semialdehyde in the cytosol. L-serine dehydrogenase (EC 1.1.1.276), encoded by lp_3026 or lp_3096. RHEA: 21596;21597;21598;21599
BioCyc: META:RXN0-2201
MetaNetX (MNX) Equation: MNXR69383
KEGG Reaction: R06126
- ATP + (R)-Glycerate => ADP + H+ + D-Glycerate 2-phosphate in the cytosol. Glycerate kinase (EC 2.7.1.31), encoded by lp_3266. BioCyc: META:GKI-RXN
BioPath Reaction: RXN00660
MetaNetX (MNX) Equation: MNXR2757
RHEA: 27377;27378;27379;27380
KEGG Reaction: R08572
- NAD+ + 3-Phospho-D-glycerate => H+ + NADH + 3-Phosphohydroxypyruvate in the cytosol. Phosphoglycerate dehydrogenase (EC 1.1.1.95), encoded by lp_0203 or lp_2790. BioCyc: META:PGLYCDEHYDROG-RXN
BioPath Reaction: RXN00096
MetaNetX (MNX) Equation: MNXR4184
KEGG Reaction: R01513
RHEA: 12641;12642;12643;12644
UniPathway Reaction: UCR01513;UER00196
- L-Glutamate + 3-Phosphohydroxypyruvate => 2-Oxoglutarate + O-Phospho-L-serine in the cytosol. Phosphoserine transaminase (EC 2.6.1.52), encoded by lp_0204. BioCyc: META:PSERTRANSAM-RXN
MetaNetX (MNX) Equation: MNXR32268
KEGG Reaction: R04173
RHEA: 14329;14330;14331;14332
UniPathway Reaction: UCR04173;UER00197
- H2O + O-Phospho-L-serine => Phosphate + L-Serine in the cytosol. Phosphoserine phosphatase (L-serine) (EC 3.1.3.3), encoded by lp_2508. BioCyc: META:RXN0-5114
BioPath Reaction: RXN00207
MetaNetX (MNX) Equation: MNXR4486
KEGG Reaction: R00582
RHEA: 21208;21209;21210;21211
UniPathway Reaction: UCR00582;UER00198
- L-Serine + 5,6,7,8-Tetrahydrofolate <=> H2O + Glycine + 5,10-Methylenetetrahydrofolate in the cytosol. Glycine hydroxymethyltransferase, reversible (EC 2.1.2.1), encoded by lp_2375. RHEA: 15481;15482;15483;15484
KEGG Reaction: R00945
UniPathway Reaction: UCR00945;UER00914;UER01023
MetaNetX (MNX) Equation: MNXR2619
- Acetyl-CoA + Glycine <=> CoA + L-2-Amino-3-oxobutanoate in the cytosol. Glycine C-acetyltransferase (EC 2.3.1.37), no gene assigned. BioCyc: META:AKBLIG-RXN
BioPath Reaction: RXN01455
MetaNetX (MNX) Equation: MNXR69171
KEGG Reaction: R00371
RHEA: 20736;20737;20738;20739
UniPathway Reaction: UCR00371;UER00506
- L-Serine => Ammonium + Pyruvate in the cytosol. L-serine deaminase (EC 4.3.1.19), encoded by lp_0505 and lp_0506. MetaNetX (MNX) Equation: MNXR84190
- D-Serine => Ammonium + Pyruvate in the cytosol. D-serine deaminase (EC 4.3.1.18), encoded by lp_2776. MetaNetX (MNX) Equation: MNXR84189

Genes: lp_3026, lp_3096, lp_2375, lp_3266, lp_0203, lp_2790, lp_0204, lp_2508, lp_2776, lp_0505, lp_0506